126 (SBRG/bigg_models): Transport Outer Membrane Porin
Organism: an organism or community that the file does not name
18 reactions and 4 genes.

- 3-Phospho-D-glycerate [extracellular] ⇌ 3-Phospho-D-glycerate [periplasm]. 3 Phospho D glycerate transport via diffusion extracellular to periplasm, encoded by ECBD_3378 or ECBD_2247 or ompC.
- Isocitrate [extracellular] ⇌ Isocitrate [periplasm]. Citrate transport via diffusion extracellular to periplasm, encoded by ECBD_3378 or ECBD_2247 or ompC.
- L-Cystine [extracellular] ⇌ L-Cystine [periplasm]. L cystine transport via diffusion extracellular to periplasm, encoded by ECBD_3378 or ECBD_2247 or ompC.
- Oxaloacetate [extracellular] ⇌ Oxaloacetate [periplasm]. Oxaloacetate transport via diffusion extracellular to periplasm (EC 5.3.2.2), encoded by ECBD_2247 or ECBD_3378 or ompC.
- Tetrathionate [extracellular] ⇌ Tetrathionate [periplasm]. Tetrathionate transport via diffusion extracellular to periplasm, encoded by ECBD_3378 or ECBD_2247 or ompC.
- Salmochelin-SX [extracellular] ⇌ Salmochelin-SX [periplasm]. Salmochelin SX via diffusion extracellular to periplasm, encoded by ECBD_3378 or ECBD_2247 or ompC.
- cis-Aconitate [extracellular] ⇌ cis-Aconitate [periplasm]. Cisaconitat transport via diffusion extracellular to periplasm, encoded by ECBD_3378 or ECBD_2247 or ompC.
- Aminoimidazole-riboside [extracellular] ⇌ Aminoimidazole-riboside [periplasm]. Aminoimidazole riboside transport via diffusion extracellular to periplasm, encoded by ECBD_3378 or ECBD_2247 or ompC.
- 2-Deoxy-D-ribose [extracellular] ⇌ 2-Deoxy-D-ribose [periplasm]. Deoxyribose transport via diffusion extracellular to periplasm, encoded by ECBD_3378 or ECBD_2247 or ompC.
- 2-Aminoethylphosphonate [extracellular] ⇌ 2-Aminoethylphosphonate [periplasm]. AEP transport via diffusion extracellular to periplasm, encoded by ECBD_3378 or ECBD_2247 or ompC.
- D-Tagatose [extracellular] ⇌ D-Tagatose [periplasm]. D Tagatose transport via diffusion extracellular to periplasm, encoded by ECBD_3378 or ECBD_2247 or ompC.
- D-Glycerate-2-phosphate [extracellular] ⇌ D-Glycerate-2-phosphate [periplasm]. D Glycerate 2 phosphate transport via diffusion extracellular to periplasm, encoded by ECBD_3378 or ECBD_2247 or ompC.
- Formamide [extracellular] ⇌ Formamide [periplasm]. Formamide transport via diffusion extracellular to periplasm, encoded by ECBD_3378 or ECBD_2247 or ompC.
- cellobiose [extracellular] ⇌ Cellobiose [periplasm]. Cellobiose transport transport via diffusion extracellular to periplasm, encoded by ECBD_3378 or ECBD_2666 or ECBD_2247 or ompC.
- Raffinose [extracellular] ⇌ Raffinose [periplasm]. Raffinose transport transport via diffusion extracellular to periplasm, encoded by ECBD_3378 or ECBD_2666 or ECBD_2247 or ompC.
- 3 Hydroxyphenylacetic acid [extracellular] ⇌ 3 Hydroxyphenylacetic acid [periplasm]. 3 hydroxyphenylacetic acid transport via diffusion extracellular to periplasm, encoded by ECBD_3378 or ECBD_2666 or ECBD_2247 or ompC.
- D Galactosamine [extracellular] ⇌ D Galactosamine [periplasm]. D Galactosamine transport transport via diffusion extracellular to periplasm, encoded by ECBD_3378 or ECBD_2666 or ECBD_2247 or ompC.
- Salicin [extracellular] ⇌ Salicin [periplasm]. Salicin transport transport via diffusion extracellular to periplasm, encoded by ECBD_3378 or ECBD_2666 or ECBD_2247 or ompC.

Genes: ECBD_3378, ECBD_2247, ompC, ECBD_2666